AGORA2 Cronobacter sakazakii 696: Citric acid cycle
Organism: Cronobacter sakazakii 696
20 reactions and 30 genes.

- FADH2 + Ubiquinone-8 <-> FAD + Ubiquinol-8 in the cytosol. succinate dehyrdogenase (EC 1.3.99.1), encoded by ((BN128_RS23960 or BN128_RS04415 or sdhA) and (BN128_RS17565 or BN128_RS04420)) or BN128_RS04405 or BN128_RS04410.
- 3-Carboxy-1-hydroxypropyl-ThPP + lipoamide <-> S-Succinyldihydrolipoamide + Thiamine diphosphate in the cytosol. 3-Carboxy-1-hydroxypropyl-ThPP:lipoamide (EC 1.2.4.2), encoded by BN128_RS04425.
- 2-Oxoglutarate + H+ + Thiamine diphosphate -> 3-Carboxy-1-hydroxypropyl-ThPP + CO2 in the cytosol. 2-oxoglutarate dehydrogenase (EC 1.2.4.2), encoded by BN128_RS04425.
- Citrate <-> cis-Aconitate + H2O in the cytosol. aconitase (half-reaction A, Citrate hydro-lyase) (EC 4.2.1.3), encoded by BN128_RS10470 and BN128_RS10470.
- cis-Aconitate + H2O <-> Isocitrate in the cytosol. aconitase (half-reaction B, Isocitrate hydro-lyase) (EC 4.2.1.3), encoded by BN128_RS10470 and BN128_RS10470.
- Isocitrate + NADP+ -> 2-Oxoglutarate + CO2 + NADPH in the cytosol. Isocitrate Dehydrogenase (NADP) (EC 1.1.1.42), no gene assigned.
- Isocitrate -> glyoxylate + Succinate in the cytosol. Isocitrate lyase (EC 4.1.3.1), encoded by WP_007871453.1 or BN128_RS18095.
- FAD + Succinate <-> FADH2 + Fumarate in the cytosol. succinate dehydrogenase (EC 1.3.5.2), encoded by BN128_RS04405 or BN128_RS04410 or (unknown gene and (BN128_RS04420 or BN128_RS17565) and (sdhA or BN128_RS04415 or BN128_RS23960)) or (WP_007871230.1 or BN128_RS17575) or (BN128_RS17570 or WP_007871228.1).
- Fumarate + Menaquinol 8 -> Menaquinone 8 + Succinate in the cytosol. fumarate reductase (EC 1.3.99.1), encoded by (sdhA or BN128_RS23960 or BN128_RS04415) or (unknown gene and BN128_RS04405 and BN128_RS04410 and (BN128_RS17575 or WP_007871230.1) and unknown gene and (WP_007871228.1 or BN128_RS17570)) or ((BN128_RS23960 or BN128_RS04415 or sdhA) and (BN128_RS04420 or BN128_RS17565)).
- Ubiquinone-8 + Succinate -> Fumarate + Ubiquinol-8 in the cytosol. succinate dehydrogenase (irreversible) (EC 1.3.5.2), encoded by (sdhA or BN128_RS04415 or BN128_RS23960) or (unknown gene and (BN128_RS17575 or WP_007871230.1) and BN128_RS04405 and BN128_RS04410 and unknown gene and (BN128_RS17570 or WP_007871228.1)) or ((BN128_RS04420 or BN128_RS17565) and (BN128_RS04415 or BN128_RS23960 or sdhA)).
- 2-Demethylmenaquinol 8 + Fumarate -> 2-Demethylmenaquinone 8 + Succinate in the cytosol. fumarate reductase (EC 1.3.99.1), encoded by (sdhA or BN128_RS04415 or BN128_RS23960) or (unknown gene and BN128_RS04405 and BN128_RS04410 and (BN128_RS17575 or WP_007871230.1) and unknown gene and (WP_007871228.1 or BN128_RS17570)) or ((sdhA or BN128_RS23960 or BN128_RS04415) and (BN128_RS04420 or BN128_RS17565)).
- ATP + CoA + Succinate <-> ADP + phosphate + Succinyl-CoA in the cytosol. succinyl-CoA synthetase (ADP-forming) (EC 6.2.1.5), encoded by BN128_RS04440 and BN128_RS04435.
- dihydrolipoamide + Succinyl-CoA -> S-Succinyldihydrolipoamide + CoA in the cytosol. succinyl-CoA:enzyme N6-(dihydrolipoyl)lysine S-succinyltransferase, irreversible, encoded by BN128_RS04430.
- Fumarate + H2O <-> L-malate in the cytosol. Fumarase (EC 4.2.1.2), encoded by BN128_RS08745 or BN128_RS08750 or fumA.
- L-malate + NAD+ <-> H+ + NADH + Oxaloacetate in the cytosol. Malate Dehydrogenase (EC 1.1.1.299, 1.1.1.37), encoded by (mdh or BN128_RS22130) or (BN128_RS22130 or mdh).
- Acetyl-CoA + H2O + Oxaloacetate -> Citrate + CoA + H+ in the cytosol. citrate synthase (EC 2.3.3.1, 2.3.3.16, 2.3.3.3), no gene assigned.
- Citrate -> Acetate + Oxaloacetate in the cytosol. Citrate Lyase (EC 4.1.3.6), encoded by BN128_RS16800.
- ITP(3-) + Oxaloacetate -> CO2 + IDP(3-) + Phosphoenolpyruvate in the cytosol. ITP oxaloacetate carboxy lyase adding ITP phosphoenolpyruvate forming, irreversible, encoded by BN128_RS19835 or WP_007871928.1.
- Citrate + CoA + H+ <-> Acetyl-CoA + H2O + Oxaloacetate in the cytosol. Oxaloacetate synthase, reversible (EC 2.3.3.1, 2.3.3.3, 4.1.3.7), encoded by BN128_RS04400 or (WP_007847237.1 or BN128_RS00660).
- ATP + Oxaloacetate -> ADP + CO2 + Phosphoenolpyruvate in the cytosol. phosphoenolpyruvate carboxykinase (EC 4.1.1.49), encoded by BN128_RS18650.

Genes: BN128_RS04425, BN128_RS10470, BN128_RS16800, sdhA, BN128_RS23960, BN128_RS04415, BN128_RS04405, BN128_RS04410, BN128_RS17575, WP_007871230.1, WP_007871228.1, BN128_RS17570, BN128_RS04420, BN128_RS17565, BN128_RS08745, BN128_RS08750, fumA, WP_007871453.1, BN128_RS18095, mdh, BN128_RS22130, BN128_RS19835, WP_007871928.1, BN128_RS04400, WP_007847237.1, BN128_RS00660, BN128_RS18650, BN128_RS04440, BN128_RS04435, BN128_RS04430